# Metabolic pathways - Methylocella silvestris (part 8 of 8)
KEGG pathway msl01100
Organism: Methylocella silvestris (Prokaryotes > Bacteria > Alphaproteobacteria > Methylocella)
Derived from the reference map by orthology, which does not show that the pathway is active here.

Further reactions:
Glutathione <=> (5-L-Glutamyl)-L-amino acid. Glutathione + L-Amino acid <=> Cys-Gly + (5-L-Glutamyl)-L-amino acid (R01262, EC 2.3.2.2). Catalysed by gamma-glutamyltranspeptidase / glutathione hydrolase: Msil_0016.
Glutathione <=> R-S-Glutathione. RX + Glutathione <=> Halide + R-S-Glutathione (R03522, EC 2.5.1.18). Catalysed by glutathione S-transferase: Msil_0624, Msil_0753, Msil_1590, Msil_1740, Msil_2383, Msil_2818, Msil_3556, Msil_3681.
R-S-Glutathione <=> R-S-Cysteinylglycine. R-S-Glutathione + H2O <=> R-S-Cysteinylglycine + L-Glutamate (R03916, EC 2.3.2.2). Catalysed by gamma-glutamyltranspeptidase / glutathione hydrolase: Msil_0016.
R-S-Cysteinylglycine <=> S-Substituted L-cysteine. R-S-Cysteinylglycine + H2O <=> S-Substituted L-cysteine + Glycine (R04951, EC 3.4.11.1, 3.4.11.2). Catalysed by leucyl aminopeptidase: Msil_1126, Msil_2221; aminopeptidase N: Msil_0194.
Glutathione disulfide <=> Glutathione. 2 Glutathione + NADP+ <=> Glutathione disulfide + NADPH + H+ (R00115, EC 1.8.1.7). Catalysed by glutathione reductase (NADPH): Msil_0122.
Glutathione <=> 5-Oxoproline + Cys-Gly. Glutathione <=> Cys-Gly + 5-Oxoproline (R11861, EC 4.3.2.7). Catalysed by glutathione-specific gamma-glutamylcyclotransferase: Msil_3535.
Glutathione disulfide <=> Glutathione. Hydrogen peroxide + 2 Glutathione <=> Glutathione disulfide + 2 H2O (R00274, EC 1.11.1.9). Catalysed by glutathione peroxidase: Msil_2453.
Glutathione disulfide <=> Glutathione. 2 Glutathione + ROOH <=> Glutathione disulfide + H2O + ROH (R12578, EC 1.11.1.27). Catalysed by glutaredoxin/glutathione-dependent peroxiredoxin: Msil_1257.
L-Fuculose 1-phosphate <=> Glycerone phosphate. L-Fuculose 1-phosphate <=> Glycerone phosphate + (S)-Lactaldehyde (R02262, EC 4.1.2.17). Catalysed by L-fuculose-phosphate aldolase: Msil_1122.
L-Fucose <=> L-Fucono-1,5-lactone. L-Fucose + NAD+ <=> L-Fucono-1,5-lactone + NADH + H+ (R08926, EC 1.1.1.122). Catalysed by D-threo-aldose 1-dehydrogenase: Msil_0205.
Nitroalkane <=> Nitrite. Ethylnitronate + Oxygen + Reduced FMN <=> Acetaldehyde + Nitrite + FMN + H2O (R00025, EC 1.13.12.16). Catalysed by nitronate monooxygenase: Msil_1318.
4-Hydroxy-2-oxoglutarate <=> Glyoxylate. 4-Hydroxy-2-oxoglutarate <=> Pyruvate + Glyoxylate (R00470, EC 4.1.3.42). Catalysed by 2-dehydro-3-deoxyphosphogluconate aldolase / (4S)-4-hydroxy-2-oxoglutarate aldolase: Msil_1123.
L-Asparagine <=> L-Aspartate. L-Asparagine + H2O <=> L-Aspartate + Ammonia (R00485, EC 3.5.1.1). Catalysed by L-asparaginase: Msil_2981.
Nitrile <=> Ammonia. Nitrile + 2 H2O <=> Carboxylate + Ammonia (R00540, EC 3.5.5.1). Catalysed by nitrilase: Msil_1992.
ITP <=> IMP. ITP + H2O <=> IMP + Diphosphate (R00720, EC 3.6.1.66). Catalysed by XTP/dITP diphosphohydrolase: Msil_2152; nucleoside triphosphate diphosphatase: Msil_0537.
ITP <=> IDP. ATP + IDP <=> ADP + ITP (R00722, EC 2.7.4.6). Catalysed by nucleoside-diphosphate kinase: Msil_0968.
Ethanol <=> Acetaldehyde. Ethanol + NADP+ <=> Acetaldehyde + NADPH + H+ (R00746, EC 1.1.1.2). Catalysed by alcohol/geraniol dehydrogenase (NADP+): Msil_1987; alcohol dehydrogenase (NADP+): Msil_0202.
Ethanol <=> Acetaldehyde. Ethanol + NAD+ <=> Acetaldehyde + NADH + H+ (R00754, EC 1.1.1.1). Catalysed by alcohol dehydrogenase, propanol-preferring: Msil_1821, Msil_2439.
Butanal <=> Butanoyl-CoA. Butanal + CoA + NAD+ <=> Butanoyl-CoA + NADH + H+ (R01172, EC 1.2.1.10). Catalysed by acetaldehyde dehydrogenase: Msil_1478.
Butanoylphosphate <=> Butanoyl-CoA. Butanoyl-CoA + Orthophosphate <=> CoA + Butanoylphosphate (R01174, EC 2.3.1.19). Catalysed by phosphate butyryltransferase: Msil_2977.
O-Acetyl-L-homoserine <=> L-Homocysteine. O-Acetyl-L-homoserine + Hydrogen sulfide <=> L-Homocysteine + Acetate (R01287, EC 2.5.1.49). Catalysed by O-acetylhomoserine (thiol)-lyase: Msil_0179.
Acyl-[acyl-carrier protein] <=> trans-2,3-Dehydroacyl-[acyl-carrier protein]. Acyl-[acyl-carrier protein] + NADP+ <=> trans-2,3-Dehydroacyl-[acyl-carrier protein] + NADPH + H+ (R01404, EC 1.3.1.10). Catalysed by enoyl-[acyl-carrier protein] reductase I: Msil_1003, Msil_2204, Msil_2709, Msil_2975.
Cob(I)alamin <=> Cobamide coenzyme. ATP + Cob(I)alamin <=> Triphosphate + Cobamide coenzyme (R01492, EC 2.5.1.17). Catalysed by cob(I)alamin adenosyltransferase: Msil_3813; cob(I)alamin adenosyltransferase: Msil_3271.
Deoxycytidine <=> dCMP. dCMP + H2O <=> Deoxycytidine + Orthophosphate (R01664, EC 3.1.3.5, 3.1.3.89). Catalysed by 5'/3'-nucleotidase: Msil_1345; 5'-nucleotidase: Msil_1102.
Butanoic acid <=> Butanoyl-CoA. Butanoyl-CoA + Acetate <=> Butanoic acid + Acetyl-CoA (R01179, EC 2.8.3.8). Catalysed by acetate CoA/acetoacetate CoA-transferase alpha subunit: Msil_1855; acetate CoA/acetoacetate CoA-transferase beta subunit: Msil_1856.
Pyridoxal <=> Pyridoxine. Pyridoxine + NADP+ <=> Pyridoxal + NADPH + H+ (R01708, EC 1.1.1.65). Catalysed by pyridoxine 4-dehydrogenase: Msil_0764.
Pyridoxal <=> Pyridoxamine. Pyridoxamine + H2O + Oxygen <=> Pyridoxal + Ammonia + Hydrogen peroxide (R01710, EC 1.4.3.5). Catalysed by pyridoxamine 5'-phosphate oxidase: Msil_1088.
Pyridoxal <=> Pyridoxine. Pyridoxine + Oxygen <=> Pyridoxal + Hydrogen peroxide (R01711, EC 1.4.3.5). Catalysed by pyridoxamine 5'-phosphate oxidase: Msil_1088.
(R)-S-Lactoylglutathione <=> (R)-Lactate. (R)-S-Lactoylglutathione + H2O <=> Glutathione + (R)-Lactate (R01736, EC 3.1.2.6). Catalysed by hydroxyacylglutathione hydrolase: Msil_1898.
O-Acetyl-L-homoserine <=> L-Homoserine. Acetyl-CoA + L-Homoserine <=> CoA + O-Acetyl-L-homoserine (R01776, EC 2.3.1.31). Catalysed by homoserine O-acetyltransferase/O-succinyltransferase: Msil_1023, Msil_2478.
O-Acetyl-L-homoserine <=> L-Homocysteine. O-Acetyl-L-homoserine + Thiosulfate + Thioredoxin + H+ <=> L-Homocysteine + Sulfite + Thioredoxin disulfide + Acetate (R02026). Catalysed by cystathionine gamma-synthase: Msil_0328; O-acetylhomoserine (thiol)-lyase: Msil_0179.
N-Methylhistamine <=> Methylimidazole acetaldehyde. N-Methylhistamine + H2O + Oxygen <=> Methylimidazole acetaldehyde + Ammonia + Hydrogen peroxide (R04674, EC 1.4.3.4). Catalysed by monoamine oxidase: Msil_0744, Msil_1737.
Nicotinamide-beta-riboside <=> Nicotinamide D-ribonucleotide. Nicotinamide D-ribonucleotide + H2O <=> Nicotinamide-beta-riboside + Orthophosphate (R02323, EC 3.1.3.5). Catalysed by 5'/3'-nucleotidase: Msil_1345.
Nicotinamide D-ribonucleotide <=> NAD+. NAD+ + H2O <=> AMP + Nicotinamide D-ribonucleotide (R00103, EC 3.6.1.22, 3.6.1.9). Catalysed by NAD+ diphosphatase: Msil_0273; nucleoside triphosphate diphosphatase: Msil_0537.
Nicotinamide D-ribonucleotide <=> NAD+. ATP + Nicotinamide D-ribonucleotide <=> Diphosphate + NAD+ (R00137, EC 2.7.7.18). Catalysed by nicotinate-nucleotide adenylyltransferase: Msil_3275.
Nicotinamide D-ribonucleotide <=> Nicotinate D-ribonucleotide. Nicotinamide D-ribonucleotide + H2O <=> Nicotinate D-ribonucleotide + Ammonia (R02322, EC 3.5.1.42). Catalysed by nicotinamide-nucleotide amidase: Msil_0525.
Deoxycytidine <=> Deoxyuridine. Deoxycytidine + H2O <=> Deoxyuridine + Ammonia (R02485, EC 3.5.4.5). Catalysed by cytidine deaminase: Msil_1797.
Deoxyuridine <=> dUMP. dUMP + H2O <=> Deoxyuridine + Orthophosphate (R02102, EC 3.1.3.5, 3.1.3.89). Catalysed by 5'/3'-nucleotidase: Msil_1345; 5'-nucleotidase: Msil_1102.
(R)-S-Lactoylglutathione <=> Methylglyoxal. (R)-S-Lactoylglutathione <=> Glutathione + Methylglyoxal (R02530, EC 4.4.1.5). Catalysed by lactoylglutathione lyase: Msil_0199, Msil_1643, Msil_3783.
beta-D-Fructose 6-phosphate <=> alpha-D-Glucose 6-phosphate. alpha-D-Glucose 6-phosphate <=> beta-D-Fructose 6-phosphate (R02740, EC 5.3.1.9). Catalysed by glucose-6-phosphate isomerase: Msil_1859.
3-Oxoacyl-[acyl-carrier protein] <=> (3R)-3-Hydroxyacyl-[acyl-carrier protein]. (3R)-3-Hydroxyacyl-[acyl-carrier protein] + NADP+ <=> 3-Oxoacyl-[acyl-carrier protein] + NADPH + H+ (R02767, EC 1.1.1.100). Catalysed by 3-oxoacyl-[acyl-carrier protein] reductase: Msil_0061, Msil_0895, Msil_3776.
(3R)-3-Hydroxyacyl-[acyl-carrier protein] <=> trans-2,3-Dehydroacyl-[acyl-carrier protein]. (3R)-3-Hydroxyacyl-[acyl-carrier protein] <=> trans-2,3-Dehydroacyl-[acyl-carrier protein] + H2O (R10208, EC 4.2.1.59). Catalysed by 3-hydroxyacyl-[acyl-carrier protein] dehydratase / trans-2-decenoyl-[acyl-carrier protein] isomerase: Msil_2206; 3-hydroxyacyl-[acyl-carrier-protein] dehydratase: Msil_3839.
UDP-N-acetylmuramoyl-L-alanine <=> UDP-N-acetylmuramoyl-L-alanyl-D-glutamate. ATP + UDP-N-acetylmuramoyl-L-alanine + D-Glutamate <=> ADP + Orthophosphate + UDP-N-acetylmuramoyl-L-alanyl-D-glutamate (R02783, EC 6.3.2.9). Catalysed by UDP-N-acetylmuramoylalanine--D-glutamate ligase: Msil_3483.
UDP-N-acetylmuramoyl-L-alanyl-gamma-D-glutamyl-L-lysine <=> UDPMurNAc(oyl-L-Ala-D-gamma-Glu-L-Lys-D-Ala-D-Ala). ATP + UDP-N-acetylmuramoyl-L-alanyl-gamma-D-glutamyl-L-lysine + D-Alanyl-D-alanine <=> ADP + Orthophosphate + UDPMurNAc(oyl-L-Ala-D-gamma-Glu-L-Lys-D-Ala-D-Ala) (R04573, EC 6.3.2.10). Catalysed by UDP-N-acetylmuramoyl-tripeptide--D-alanyl-D-alanine ligase: Msil_3481.
UDPMurNAc(oyl-L-Ala-D-gamma-Glu-L-Lys-D-Ala-D-Ala) <=> MurAc(oyl-L-Ala-D-gamma-Glu-L-Lys-D-Ala-D-Ala)-diphospho-undecaprenol. UDPMurNAc(oyl-L-Ala-D-gamma-Glu-L-Lys-D-Ala-D-Ala) + di-trans,poly-cis-Undecaprenyl phosphate <=> UMP + MurAc(oyl-L-Ala-D-gamma-Glu-L-Lys-D-Ala-D-Ala)-diphospho-undecaprenol (R05629, EC 2.7.8.13). Catalysed by phospho-N-acetylmuramoyl-pentapeptide-transferase: Msil_3482.
MurAc(oyl-L-Ala-D-gamma-Glu-L-Lys-D-Ala-D-Ala)-diphospho-undecaprenol <=> Undecaprenyl-diphospho-N-acetylmuramoyl-(N-acetylglucosamine)-L-alanyl-gamma-D-glutamyl-L-lysyl-D-alanyl-D-alanine. MurAc(oyl-L-Ala-D-gamma-Glu-L-Lys-D-Ala-D-Ala)-diphospho-undecaprenol + UDP-N-acetyl-alpha-D-glucosamine <=> Undecaprenyl-diphospho-N-acetylmuramoyl-(N-acetylglucosamine)-L-alanyl-gamma-D-glutamyl-L-lysyl-D-alanyl-D-alanine + UDP (R05662, EC 2.4.1.227). Catalysed by UDP-N-acetylglucosamine--N-acetylmuramyl-(pentapeptide) pyrophosphoryl-undecaprenol N-acetylglucosamine transferase: Msil_3487.
XTP <=> Xanthosine 5'-phosphate. XTP + H2O <=> Xanthosine 5'-phosphate + Diphosphate (R02720, EC 3.6.1.66). Catalysed by XTP/dITP diphosphohydrolase: Msil_2152.
5-Hydroxyindoleacetaldehyde <=> Serotonin. Serotonin + H2O + Oxygen <=> 5-Hydroxyindoleacetaldehyde + Ammonia + Hydrogen peroxide (R02908, EC 1.4.3.4). Catalysed by monoamine oxidase: Msil_0744, Msil_1737.
Pantetheine <=> Pantetheine 4'-phosphate. ATP + Pantetheine <=> ADP + Pantetheine 4'-phosphate (R02971, EC 2.7.1.33). Catalysed by type I pantothenate kinase: Msil_2547.
UDP-N-acetylmuramoyl-L-alanine <=> UDP-N-acetylmuramate. ATP + UDP-N-acetylmuramate + L-Alanine <=> ADP + Orthophosphate + UDP-N-acetylmuramoyl-L-alanine (R03193, EC 6.3.2.8). Catalysed by UDP-N-acetylmuramate--alanine ligase: Msil_3488.
O-Acetyl-L-homoserine <=> L-Cystathionine. O-Acetyl-L-homoserine + L-Cysteine <=> L-Cystathionine + Acetate (R03217, EC 2.5.1.48). Catalysed by cystathionine gamma-synthase: Msil_0328.
2-Carboxy-2,5-dihydro-5-oxofuran-2-acetate <=> 2-Oxo-2,3-dihydrofuran-5-acetate. 2-Carboxy-2,5-dihydro-5-oxofuran-2-acetate <=> 2-Oxo-2,3-dihydrofuran-5-acetate + CO2 (R03470, EC 4.1.1.44). Catalysed by 4-carboxymuconolactone decarboxylase: Msil_1611.
2',3'-Cyclic AMP <=> 3'-AMP. 2',3'-Cyclic AMP + H2O <=> 3'-AMP (R03537, EC 3.1.4.16). Catalysed by 2',3'-cyclic-nucleotide 2'-phosphodiesterase: Msil_2278.
3'-AMP <=> Adenosine. 3'-AMP + H2O <=> Adenosine + Orthophosphate (R01562, EC 3.1.3.6). Catalysed by 5'/3'-nucleotidase: Msil_1345.
2',3'-Cyclic UMP <=> 3'-UMP. 2',3'-Cyclic UMP + H2O <=> 3'-UMP (R03538, EC 3.1.4.16). Catalysed by 2',3'-cyclic-nucleotide 2'-phosphodiesterase: Msil_2278.
3'-UMP <=> Uridine. 3'-UMP + H2O <=> Uridine + Orthophosphate (R01877, EC 3.1.3.6). Catalysed by 5'/3'-nucleotidase: Msil_1345.
Cyanate <=> Carbamate. Cyanate + H+ + HCO3- <=> CO2 + Carbamate (R03546, EC 4.2.1.104). Catalysed by cyanate lyase: Msil_0112.
Carbamate <=> Carbamoyl phosphate. ATP + Carbamate <=> ADP + Carbamoyl phosphate (R01395, EC 6.3.5.5). Catalysed by carbamoyl-phosphate synthase large subunit: Msil_0672; carbamoyl-phosphate synthase small subunit: Msil_1622.
L-Selenocysteine <=> L-Alanine + Hydrogen selenide. L-Selenocysteine + Reduced acceptor <=> Hydrogen selenide + L-Alanine + Acceptor (R03599, EC 4.4.1.16). Catalysed by cysteine desulfurase / selenocysteine lyase: Msil_0488.
Hydrogen selenide <=> Selenophosphoric acid. ATP + Hydrogen selenide + H2O <=> AMP + Selenophosphoric acid + Orthophosphate (R03595, EC 2.7.9.3). Catalysed by selenide, water dikinase: Msil_3330.
Selenophosphoric acid <=> L-Selenocysteinyl-tRNA(Sec). L-Seryl-tRNA(Sec) + Selenophosphoric acid <=> L-Selenocysteinyl-tRNA(Sec) + Orthophosphate (R08219, EC 2.9.1.1). Catalysed by L-seryl-tRNA(Ser) seleniumtransferase: Msil_3334.
Aminoacetone <=> Methylglyoxal. Aminoacetone + H2O + Oxygen <=> Methylglyoxal + Ammonia + Hydrogen peroxide (R02529, EC 1.4.3.4). Catalysed by monoamine oxidase: Msil_0744, Msil_1737.
Phylloquinone <=> Phylloquinol. Phylloquinone + NADH + H+ <=> Phylloquinol + NAD+ (R03816, EC 1.6.5.2). Catalysed by NAD(P)H dehydrogenase (quinone): Msil_0705; NAD(P)H dehydrogenase (quinone): Msil_3216.
Glutaminyl-tRNA <=> L-Glutamyl-tRNA(Gln). Glutaminyl-tRNA + L-Glutamate + Orthophosphate + ADP <=> L-Glutamyl-tRNA(Gln) + L-Glutamine + ATP + H2O (R03905, EC 6.3.5.7). Catalysed by aspartyl-tRNA(Asn)/glutamyl-tRNA(Gln) amidotransferase subunit A: Msil_0738; aspartyl-tRNA(Asn)/glutamyl-tRNA(Gln) amidotransferase subunit B: Msil_0737; aspartyl-tRNA(Asn)/glutamyl-tRNA(Gln) amidotransferase subunit C: Msil_0739.
2',3'-Cyclic CMP <=> 3'-CMP. 2',3'-Cyclic CMP + H2O <=> 3'-CMP (R03929, EC 3.1.4.16). Catalysed by 2',3'-cyclic-nucleotide 2'-phosphodiesterase: Msil_2278.
3'-CMP <=> Cytidine. 3'-CMP + H2O <=> Cytidine + Orthophosphate (R02370, EC 3.1.3.6). Catalysed by 5'/3'-nucleotidase: Msil_1345.
3-Hydroxyisovaleryl-CoA <=> 3-Methylcrotonyl-CoA. 3-Hydroxyisovaleryl-CoA <=> 3-Methylcrotonyl-CoA + H2O (R04137, EC 4.2.1.17). Catalysed by 3-hydroxyacyl-CoA dehydrogenase / enoyl-CoA hydratase / 3-hydroxybutyryl-CoA epimerase / enoyl-CoA isomerase: Msil_1395.
(2S,3S)-3-Hydroxy-2-methylbutanoyl-CoA <=> 2-Methylacetoacetyl-CoA. (2S,3S)-3-Hydroxy-2-methylbutanoyl-CoA + NAD+ <=> 2-Methylacetoacetyl-CoA + NADH + H+ (R04203, EC 1.1.1.35). Catalysed by 3-hydroxyacyl-CoA dehydrogenase / enoyl-CoA hydratase / 3-hydroxybutyryl-CoA epimerase / enoyl-CoA isomerase: Msil_1395.
(2S,3S)-3-Hydroxy-2-methylbutanoyl-CoA <=> 2-Methylbut-2-enoyl-CoA. (2S,3S)-3-Hydroxy-2-methylbutanoyl-CoA <=> 2-Methylbut-2-enoyl-CoA + H2O (R04204, EC 4.2.1.17). Catalysed by 3-hydroxyacyl-CoA dehydrogenase / enoyl-CoA hydratase / 3-hydroxybutyryl-CoA epimerase / enoyl-CoA isomerase: Msil_1395.
4-Hydroxyphenylethanol <=> 4-Hydroxyphenylacetaldehyde. 4-Hydroxyphenylethanol + NAD+ <=> 4-Hydroxyphenylacetaldehyde + NADH + H+ (R04304, EC 1.1.1.90). Catalysed by aryl-alcohol dehydrogenase: Msil_3430.
Phenylpropanoate <=> cis-3-(Carboxy-ethyl)-3,5-cyclo-hexadiene-1,2-diol. Phenylpropanoate + Oxygen + NADH + H+ <=> cis-3-(Carboxy-ethyl)-3,5-cyclo-hexadiene-1,2-diol + NAD+ (R06782, EC 1.14.12.19). Catalysed by 3-phenylpropionate/trans-cinnamate dioxygenase ferredoxin reductase component: Msil_0457, Msil_1470.
5-Hydroxykynurenamine <=> 4,6-Dihydroxyquinoline. 5-Hydroxykynurenamine + H2O + Oxygen <=> 4,6-Dihydroxyquinoline + Ammonia + Hydrogen peroxide + H2O (R04908, EC 1.4.3.4). Catalysed by monoamine oxidase: Msil_0744, Msil_1737.
L-Selenocysteine <=> L-Selenocystathionine. O-Phosphorylhomoserine + L-Selenocysteine <=> L-Selenocystathionine + Orthophosphate (R04944, EC 2.5.1.48). Catalysed by cystathionine gamma-synthase: Msil_0328.
L-Selenocystathionine <=> Selenohomocysteine. L-Selenocystathionine + H2O <=> Selenohomocysteine + Ammonia + Pyruvate (R04941, EC 4.4.1.13). Catalysed by cysteine-S-conjugate beta-lyase: Msil_1707.
Selenohomocysteine <=> L-Selenomethionine. Selenohomocysteine + 5-Methyltetrahydropteroyltri-L-glutamate <=> L-Selenomethionine + Tetrahydropteroyltri-L-glutamate (R09365, EC 2.1.1.13). Catalysed by 5-methyltetrahydrofolate--homocysteine methyltransferase: Msil_3545.
L-Selenomethionine <=> Selenomethionyl-tRNA(Met). ATP + L-Selenomethionine + tRNA(Met) <=> AMP + Diphosphate + Selenomethionyl-tRNA(Met) (R04773, EC 6.1.1.10). Catalysed by methionyl-tRNA synthetase: Msil_0541.
L-Selenocysteine <=> L-Selenocystathionine. O-Succinyl-L-homoserine + L-Selenocysteine <=> L-Selenocystathionine + Succinate (R04946, EC 2.5.1.48). Catalysed by cystathionine gamma-synthase: Msil_0328.
2',3'-Cyclic GMP <=> Guanosine 3'-phosphate. 2',3'-Cyclic GMP + H2O <=> Guanosine 3'-phosphate (R05135, EC 3.1.4.16). Catalysed by 2',3'-cyclic-nucleotide 2'-phosphodiesterase: Msil_2278.
Guanosine 3'-phosphate <=> Guanosine. Guanosine 3'-phosphate + H2O <=> Guanosine + Orthophosphate (R02148, EC 3.1.3.6). Catalysed by 5'/3'-nucleotidase: Msil_1345.
Ethanol <=> Acetaldehyde. Ethanol + 2 Ferricytochrome c <=> 2 Ferrocytochrome c + Acetaldehyde + 2 H+ (R05198, EC 1.1.2.8). Catalysed by alcohol dehydrogenase (cytochrome c): Msil_2867, Msil_3733.
trans-3-Chloroallyl aldehyde <=> trans-3-Chloro-2-propene-1-ol. trans-3-Chloro-2-propene-1-ol + NAD+ <=> trans-3-Chloroallyl aldehyde + NADH + H+ (R05233, EC 1.1.1.1). Catalysed by alcohol dehydrogenase, propanol-preferring: Msil_1821, Msil_2439.
cis-3-Chloroallyl aldehyde <=> cis-3-Chloro-2-propene-1-ol. cis-3-Chloro-2-propene-1-ol + NAD+ <=> cis-3-Chloroallyl aldehyde + NADH + H+ (R05234, EC 1.1.1.1). Catalysed by alcohol dehydrogenase, propanol-preferring: Msil_1821, Msil_2439.
Chloroacetaldehyde <=> 2-Chloroethanol. 2-Chloroethanol + 2 Ferricytochrome c <=> Chloroacetaldehyde + 2 Ferrocytochrome c + 2 H+ (R05285, EC 1.1.2.8). Catalysed by alcohol dehydrogenase (cytochrome c): Msil_2867, Msil_3733.
Chloroacetaldehyde <=> 2-Chloroethanol. 2-Chloroethanol + 2 Ferricytochrome cL <=> Chloroacetaldehyde + 2 Ferrocytochrome cL + 2 H+ (R09128, EC 1.1.2.7). Catalysed by methanol dehydrogenase (cytochrome c) subunit 1: Msil_0471; methanol dehydrogenase (cytochrome c) subunit 2: Msil_0474.
Chloroacetic acid <=> Glycolate. Chloroacetic acid + H2O <=> Glycolate + Hydrochloric acid (R05287, EC 3.8.1.2, 3.8.1.3). Catalysed by 2-haloacid dehalogenase: Msil_3008; haloacetate dehalogenase: Msil_3226.
Fluorene <=> Fluoren-9-ol. Fluorene + Oxygen + NADH + H+ <=> Fluoren-9-ol + NAD+ + H2O (R05422, EC 1.14.12.12, 1.14.12.-). Catalysed by naphthalene 1,2-dioxygenase ferredoxin component: Msil_1467.
cis-2-Chloro-4-carboxymethylenebut-2-en-1,4-olide <=> 2-Chloromaleylacetate. cis-2-Chloro-4-carboxymethylenebut-2-en-1,4-olide + H2O <=> 2-Chloromaleylacetate (R05511, EC 3.1.1.45). Catalysed by carboxymethylenebutenolidase: Msil_0943, Msil_3130.
4-Chlorophenol <=> 4-Chlorocatechol. 4-Chlorophenol + Oxygen + NADPH + H+ <=> 4-Chlorocatechol + NADP+ + H2O (R05441, EC 1.14.13.20). Catalysed by 2,4-dichlorophenol 6-monooxygenase: Msil_1463.
4-Chlorocatechol <=> 5-Chloro-2-hydroxymuconic semialdehyde. 4-Chlorocatechol + Oxygen <=> 5-Chloro-2-hydroxymuconic semialdehyde (R05406, EC 1.13.11.2). Catalysed by catechol 2,3-dioxygenase: Msil_1474.
Cobalt-precorrin 3 <=> Cobalt-precorrin 4. Cobalt-precorrin 3 + S-Adenosyl-L-methionine <=> Cobalt-precorrin 4 + S-Adenosyl-L-homocysteine (R05809, EC 2.1.1.131). Catalysed by precorrin-3B C17-methyltransferase / cobalt-factor III methyltransferase: Msil_3264.
L-Allothreonine <=> Glycine. L-Allothreonine <=> Glycine + Acetaldehyde (R06171, EC 4.1.2.48). Catalysed by threonine aldolase: Msil_3876.
Anthracene <=> Anthracene-cis-1,2-dihydrodiol. Anthracene + Oxygen + NADH + H+ <=> Anthracene-cis-1,2-dihydrodiol + NAD+ (R07704, EC 1.14.12.12). Catalysed by naphthalene 1,2-dioxygenase ferredoxin component: Msil_1467.
4-Fluoromuconolactone <=> 2-Maleylacetate. 4-Fluoromuconolactone + H2O <=> 2-Maleylacetate + Hydrofluoric acid (R08121, EC 3.1.1.45). Catalysed by carboxymethylenebutenolidase: Msil_0943, Msil_3130.
Chlorophyll b <=> Chlorophyllide b. Chlorophyllide b + Phytyl diphosphate <=> Chlorophyll b + Diphosphate (R09067, EC 2.5.1.62). Catalysed by chlorophyll/bacteriochlorophyll a synthase: Msil_2061.
Ethanol <=> Acetaldehyde. Ethanol + 2 Ferricytochrome cL <=> Acetaldehyde + 2 Ferrocytochrome cL + 2 H+ (R09127, EC 1.1.2.7). Catalysed by methanol dehydrogenase (cytochrome c) subunit 1: Msil_0471; methanol dehydrogenase (cytochrome c) subunit 2: Msil_0474.
Linamarin <=> Acetone cyanohydrin. Linamarin + H2O <=> Acetone cyanohydrin + beta-D-Glucose (R10040, EC 3.2.1.21). Catalysed by beta-glucosidase: Msil_0408.
Propane <=> Propan-2-ol. Propane + NADH + H+ + Oxygen <=> Propan-2-ol + NAD+ + H2O (R10702, EC 1.14.13.227). Catalysed by propane 2-monooxygenase large subunit: Msil_1651; propane 2-monooxygenase small subunit: Msil_1649; propane monooxygenase reductase component: Msil_1650; propane monooxygenase coupling protein: Msil_1648.
Propan-2-ol <=> Acetone. Propan-2-ol + NAD+ <=> Acetone + NADH + H+ (R10703, EC 1.1.1.-). Catalysed by alcohol dehydrogenase: Msil_1827.
(S)-2-Aminobutanoate <=> 2-Oxobutanoate. (S)-2-Aminobutanoate + 2-Oxoglutarate <=> 2-Oxobutanoate + L-Glutamate (R10991, EC 2.6.1.42). Catalysed by branched-chain amino acid aminotransferase: Msil_2509, Msil_2972.
(S)-2-Aminobutanoate <=> gamma-L-Glutamyl-L-2-aminobutyrate. ATP + L-Glutamate + (S)-2-Aminobutanoate <=> ADP + Orthophosphate + gamma-L-Glutamyl-L-2-aminobutyrate (R10993, EC 6.3.2.2). Catalysed by glutamate---cysteine ligase: Msil_1833.
gamma-L-Glutamyl-L-2-aminobutyrate <=> Ophthalmate. ATP + gamma-L-Glutamyl-L-2-aminobutyrate + Glycine <=> ADP + Orthophosphate + Ophthalmate (R10994, EC 6.3.2.3). Catalysed by glutathione synthase: Msil_2798.
Acyl-[acyl-carrier protein] <=> Acyl phosphate. Acyl-[acyl-carrier protein] + Orthophosphate <=> Acyl phosphate + Acyl-carrier protein (R12240, EC 2.3.1.274). Catalysed by phosphate acyltransferase: Msil_0653.
Daidzin <=> Daidzein. Daidzin + H2O <=> Daidzein + beta-D-Glucose (R13051, EC 3.2.1.21). Catalysed by beta-glucosidase: Msil_0408.
Acyl-[acyl-carrier protein] + Malonyl-[acyl-carrier protein] <=> 3-Oxoacyl-[acyl-carrier protein] + CO2 + Acyl-carrier protein (R02768, EC 2.3.1.179, 2.3.1.41). Catalysed by 3-oxoacyl-[acyl-carrier-protein] synthase I: Msil_2205; 3-oxoacyl-[acyl-carrier-protein] synthase II: Msil_0893.

Other genes on the map:
Msil_3659: cytochrome c oxidase, cbb3-type, subunit I [K00404; EC 7.1.1.9]
Msil_3660: cytochrome c oxidase, cbb3-type, subunit II [K00405]
Msil_3662: cytochrome c oxidase, cbb3-type, subunit III [K00406]
Msil_3661: Cbb3-type cytochrome oxidase component [K00407]
Msil_3800: Cytochrome b/b6 domain protein [K00410, K00412]
Msil_3801: ubiquinol-cytochrome c reductase, iron-sulfur subunit [K00411; EC 7.1.1.8]
Msil_3799: cytochrome c1 [K00413]
Msil_3822: ATP synthase F0, A subunit [K02108]
Msil_3819: H+transporting two-sector ATPase B/B' subunit [K02109]
Msil_3820: H+transporting two-sector ATPase B/B' subunit [K02109]
Msil_3821: H+transporting two-sector ATPase C subunit [K02110]
Msil_0341: ATP synthase F1, alpha subunit [K02111; EC 7.1.2.2, 7.2.2.1]
Msil_0343: ATP synthase F1, beta subunit [K02112; EC 7.1.2.2, 7.2.2.1]
Msil_0340: ATP synthase F1, delta subunit [K02113]
Msil_0344: ATP synthase F1, epsilon subunit [K02114]
Msil_0342: ATP synthase F1, gamma subunit [K02115]
Msil_1241: cytochrome c oxidase assembly protein CtaG/Cox11 [K02258]
Msil_1238: cytochrome c oxidase, subunit I [K02274; EC 7.1.1.9]
Msil_1237: cytochrome c oxidase, subunit II [K02275; EC 7.1.1.9]
Msil_3379: cytochrome c oxidase, subunit II [K02275; EC 7.1.1.9]
Msil_1242: cytochrome c oxidase subunit III [K02276; EC 7.1.1.9]
Msil_3381: cytochrome c oxidase subunit III [K02276; EC 7.1.1.9]
Msil_1473: ferredoxin [K02639]
Msil_3479: Peptidoglycan glycosyltransferase [K03587; EC 3.4.16.4]
Msil_0819: monofunctional biosynthetic peptidoglycan transglycosylase [K03814; EC 2.4.99.28]
Msil_2615: FAD-dependent pyridine nucleotide-disulphide oxidoreductase [K03885; EC 1.6.5.9]
Msil_0727: penicillin-binding protein, 1A family [K05366; EC 2.4.99.28, 3.4.16.4]
Msil_1662: penicillin-binding protein, 1A family [K05366; EC 2.4.99.28, 3.4.16.4]
Msil_3703: penicillin-binding protein, 1A family [K05366; EC 2.4.99.28, 3.4.16.4]
Msil_0242: glycosyl transferase family 51 [K05367; EC 2.4.99.28]
Msil_0544: Serine-type D-Ala-D-Ala carboxypeptidase [K07258; EC 3.4.16.4]
Msil_0011: cytochrome c class I [K08738]
Msil_1644: cytochrome c class I [K08738]
Msil_3383: cytochrome c class I [K08738]
Msil_3913: cytochrome c class I [K08738]
Msil_3380: cytochrome c oxidase, subunit I [K15408; EC 7.1.1.9]
Msil_0472: extracellular solute-binding protein family 3 [K16254]
Msil_3386: extracellular solute-binding protein family 3 [K16254]
Msil_0473: cytochrome c class I [K16255]
Msil_0477: MxaA protein, putative [K16256]
Msil_0478: von Willebrand factor type A [K16257]
Msil_0479: conserved hypothetical protein [K16258]
Msil_0480: von Willebrand factor type A [K16259]
Msil_0481: MxaD protein, putative [K16260]

Modules complete in this genome:
Valine/isoleucine biosynthesis, pyruvate => valine / 2-oxobutanoate => isoleucine (M00019)
Serine biosynthesis, glycerate-3P => serine (M00020)
Cysteine biosynthesis, serine => cysteine (M00021)
Shikimate pathway, phosphoenolpyruvate + erythrose-4P => chorismate (M00022)
Tryptophan biosynthesis, chorismate => tryptophan (M00023)
Fumarate reductase, prokaryotes (M00150)
Histidine biosynthesis, PRPP => histidine (M00026)
Ornithine biosynthesis, glutamate => ornithine (M00028)
Formaldehyde assimilation, serine pathway (M00346)
De novo purine biosynthesis, PRPP + glutamine => IMP (M00048)
Adenine ribonucleotide biosynthesis, IMP => ADP,ATP (M00049)
Guanine ribonucleotide biosynthesis, IMP => GDP,GTP (M00050)
Pyrimidine ribonucleotide biosynthesis, UMP => UDP/UTP,CDP/CTP (M00052)
Cytochrome c oxidase, cbb3-type (M00156)
beta-Oxidation, acyl-CoA synthesis (M00086)
C1-unit interconversion, prokaryotes (M00140)
NADH:quinone oxidoreductase, prokaryotes (M00144)
Succinate dehydrogenase, prokaryotes (M00149)
Citrate cycle, first carbon oxidation, oxaloacetate => 2-oxoglutarate (M00010)
Citrate cycle, second carbon oxidation, 2-oxoglutarate => oxaloacetate (M00011)
Glyoxylate cycle (M00012)
Glycolysis, core module involving three-carbon compounds (M00002)
Gluconeogenesis, oxaloacetate => fructose-6P (M00003)
PRPP biosynthesis, ribose-5P => PRPP (M00005)
NAD biosynthesis, aspartate => quinolinate => NAD (M00115)
Glutathione biosynthesis, glutamate => glutathione (M00118)
Pantothenate biosynthesis, valine/L-aspartate => pantothenate (M00119)
Pentose phosphate pathway, non-oxidative phase, fructose-6P => ribose-5P (M00007)
Entner-Doudoroff pathway, glucose-6P => glyceraldehyde-3P + pyruvate (M00008)
Citrate cycle (TCA cycle, Krebs cycle) (M00009)
Proline biosynthesis, glutamate => proline (M00015)
Lysine biosynthesis, succinyl-DAP pathway, aspartate => lysine (M00016)
Methionine biosynthesis, aspartate => homoserine => methionine (M00017)
Threonine biosynthesis, aspartate => homoserine => threonine (M00018)
Coenzyme A biosynthesis, pantothenate => CoA (M00120)
Biotin biosynthesis, pimeloyl-ACP/CoA => biotin (M00123)
Lycopene biosynthesis, geranylgeranyl-PP => lycopene (M00097)
Propanoyl-CoA metabolism, propanoyl-CoA => succinyl-CoA (M00741)
Assimilatory sulfate reduction, sulfate => H2S (M00176)
Cytochrome bc1 complex respiratory unit (M00151)
Cytochrome c oxidase, prokaryotes (M00155)
UDP-Glc biosynthesis, Glc => UDP-Glc (M00549)
Glycine cleavage system (M00621)
Assimilatory nitrate reduction, nitrate => ammonia (M00531)
Isoleucine biosynthesis, threonine => 2-oxobutanoate => isoleucine (M00570)
Catechol meta-cleavage, catechol => acetyl-CoA / 4-methylcatechol => propanoyl-CoA (M00569)
F-type ATPase, prokaryotes and chloroplasts (M00157)
Phosphate acetyltransferase-acetate kinase pathway, acetyl-CoA => acetate (M00579)
Leucine biosynthesis, 2-oxoisovalerate => 2-oxoisocaproate (M00432)
Methane oxidation, methanotroph, methane => formaldehyde (M00174)
Fatty acid biosynthesis, initiation (M00082)
Fatty acid biosynthesis, elongation (M00083)
CAM (Crassulacean acid metabolism), dark (M00168)
Pyruvate oxidation, pyruvate => acetyl-CoA (M00307)
Phosphatidylcholine (PC) biosynthesis, PE => PC (M00091)
Phosphatidylethanolamine (PE) biosynthesis, PA => PS => PE (M00093)
Reductive pentose phosphate cycle (Calvin cycle) (M00165)
CAM (Crassulacean acid metabolism), light (M00169)
Nitrogen fixation, nitrogen => ammonia (M00175)
Arginine biosynthesis, ornithine => arginine (M00844)
dTDP-L-Rha biosynthesis, Glc-1P => dTDP-L-Rha (M00793)
Glycogen biosynthesis, glucose-1P => glycogen/starch (M00854)
Lipoic acid biosynthesis, plants and bacteria, octanoyl-ACP => dihydrolipoyl-E2/H (M00881)
Molybdenum cofactor biosynthesis, GTP => molybdenum cofactor (M00880)
Proline degradation, proline => glutamate (M00970)
Cobalamin biosynthesis, aerobic, uroporphyrinogen III => precorrin 2 => cobyrinate a,c-diamide (M00925)
UDP-GlcNAc biosynthesis, prokaryotes, Fru-6P => UDP-GlcNAc (M00909)
Adenine ribonucleotide degradation, AMP => Urate (M00958)
UDP-MurNAc biosynthesis, Fru-6P => UDP-MurNAc (M00995)
GDP-L-Fuc biosynthesis, GDP-Man => GDP-L-Fuc (M01016)
PreQ1 biosynthesis, GTP => 7-Aminomethyl-7-deazaguanine (M00988)
Spirilloxanthin biosynthesis, bacteria, lycopene => spirilloxanthin (M01039)
UDP-GlcA/GalA biosynthesis, UDP-Glc => UDP-GlcA => UDP-GalA (M00999)
GDP-D-Rha4N biosynthesis, Fru-6P => GDP-D-Rha4N (M01006)
GDP-Man biosynthesis, Fru-6P => GDP-Man (M01000)
